N-Glycan biosynthesis in Clostridium thermocellum (strain ATCC 27405 / DSM 1237)
Subsystem of Path2Models BMID000000141509, a genome-scale metabolic model of Clostridium thermocellum (strain ATCC 27405 / DSM 1237). It holds 1 reaction and 1 gene.
The model assigns no subsystems; reactions are grouped by the KEGG pathway of their KEGG reaction, so a group may be only a fragment of its pathway. Arrows are two-way because the pipeline did not curate directions.

reaction | equation | compartment | EC | gene rule | PMID
MNXR59218_i: GDPmannose:dolichyl-phosphate O-beta-D-mannosyltransferase | H(+) + GDP-alpha-D-mannose + Dolichyl phosphate <-> Dolichyl phosphate D-mannose + GDP(2-) | intracellular | 2.4.1.83 | CTHE_RS16160 | -